Path2Models BMID000000141711: Thiamine metabolism
Organism: Onion yellows phytoplasma (strain OY-M)
2 reactions and 2 genes.
The model assigns no subsystems; reactions are grouped by the KEGG pathway of their KEGG reaction, so a group may be only a fragment of its pathway. Arrows are two-way because the pipeline did not curate directions.

1. L-cysteine:[ThiI] sulfurtransferase (MNXR48815_i), EC 2.8.1.7
   L-cysteine zwitterion + [Enzyme]-cysteine ⇌ L-alanine zwitterion + [Enzyme]-S-sulfanylcysteine  (intracellular)
   Genes: PAM_468
   KEGG R07460

2. R07461 (MNXR17315_i)
   [Enzyme]-S-sulfanylcysteine + C15813 ⇌ C15814  (intracellular)
   Genes: PAM_143
   KEGG R07461

Genes: PAM_143, PAM_468